Lactobacillus rennini DSM 20253 (Tjmoutinho/Lactobacillus): Pentose and glucuronate interconversions
Organism: Loigolactobacillus rennini DSM 20253
13 reactions and 21 genes.
The model file names no subsystems; reactions are grouped by the subsystem or pathway that their identifiers have in BiGG, VMH, KEGG or MetaCyc, so a group may be only a fragment of its pathway.

1. ATP:D-ribulose 5-phosphotransferase (rxn01114_c), EC 2.7.1.16, 2.7.1.47
   ATP + D-Ribulose ⇌ ADP + H+ + D-Ribulose5-phosphate  (cytosol)
   Genes: 1423796_._3_._peg_._1797 or 1423796_._3_._peg_._513

2. D-xylose aldose-ketose-isomerase (rxn01044_c), EC 5.3.1.5
   Xylose ⇌ D-Lyxulose  (cytosol)
   Genes: 1423796_._3_._peg_._573 or 1423796_._3_._peg_._2002

3. ATP:D-xylulose 5-phosphotransferase (rxn01199_c), EC 2.7.1.17
   ATP + D-Lyxulose ⇌ ADP + H+ + D-Xylulose5-phosphate  (cytosol)
   Genes: 1423796_._3_._peg_._572

4. L-ribulose-5-phosphate 4-epimerase (rxn04082_c), EC 5.1.3.4
   L-ribulose-5-phosphate ⇌ D-Xylulose5-phosphate  (cytosol)
   Genes: 1423796_._3_._peg_._1798

5. UTP:alpha-D-glucose-1-phosphate uridylyltransferase (rxn00213_c), EC 2.7.7.9
   UTP + Glucose-1-phosphate ⇌ PPi + UDP-glucose  (cytosol)
   Genes: 1423796_._3_._peg_._2087 or 1423796_._3_._peg_._2262

6. UDP-glucose:NAD+ 6-oxidoreductase (rxn00211_c), EC 1.1.1.22
   H2O + 2 NAD + UDP-glucose ⇌ 2 NADH + 3 H+ + UDPglucuronate  (cytosol)
   Genes: 1423796_._3_._peg_._8

7. 2-Dehydro-3-deoxy-D-gluconate:NAD+ 5-oxidoreductase (rxn01124_c), EC 1.1.1.125, 1.1.1.127
   NAD + 2-keto-3-deoxygluconate ⇌ NADH + H+ + 2,5-Diketo-3-deoxy-D-gluconate  (cytosol)
   Genes: (1423796_._3_._peg_._323 or 1423796_._3_._peg_._603) or (1423796_._3_._peg_._323 or 1423796_._3_._peg_._603)

8. ATP:L-xylulose 1-phosphotransferase (rxn01390_c), EC 2.7.1.5
   ATP + L-Lyxulose ⇌ ADP + H+ + L-Xylulose 1-phosphate  (cytosol)
   Genes: 1423796_._3_._peg_._610

9. L-xylulose 1-phosphate glycolaldehyde-lyase (glycerone-phosphate-forming) (rxn01308_c), EC 4.1.2.19
   L-Xylulose 1-phosphate ⇌ Glycerone-phosphate + Glycolaldehyde  (cytosol)
   Genes: 1423796_._3_._peg_._1631

10. L-Arabitol:NADP+ 1-oxidoreductase (rxn01291_c), EC 1.1.1.21
   NADP + L-Lyxitol ⇌ NADPH + H+ + L-Arabinose  (cytosol)
   Genes: 1423796_._3_._peg_._1175 or 1423796_._3_._peg_._1332 or 1423796_._3_._peg_._1547 or 1423796_._3_._peg_._2031

11. L-Arabinose aldose-ketose-isomerase (rxn01292_c), EC 5.3.1.4
   L-Arabinose ⇌ L-Ribulose  (cytosol)
   Genes: 1423796_._3_._peg_._1799 or (1423796_._3_._peg_._1225 or 1423796_._3_._peg_._1490)

12. ATP:L-ribulose 5-phosphotransferase (rxn01763_c), EC 2.7.1.16
   ATP + L-Ribulose ⇌ ADP + H+ + L-ribulose-5-phosphate  (cytosol)
   Genes: 1423796_._3_._peg_._1797

13. L-ribulose-5-phosphate 3-epimerase (rxn02321_c), EC 5.-.-.-, 5.1.3.1, 5.1.3.22
   L-ribulose-5-phosphate ⇌ L-Xylulose 5-phosphate  (cytosol)
   Genes: 1423796_._3_._peg_._588